# Caprolactam degradation - Ectopseudomonas mendocina NK-01
KEGG pathway pmk00930
Organism: Ectopseudomonas mendocina NK-01 (Prokaryotes > Bacteria > other Gammaproteobacteria > Ectopseudomonas)
Derived from the reference map by orthology, which does not show that the pathway is active here.
Class: Metabolism > Xenobiotics biodegradation and metabolism

## Reactions
* epsilon-Caprolactone => 6-Hydroxyhexanoic acid. epsilon-Caprolactone + H2O <=> 6-Hydroxyhexanoic acid (R03751, EC 3.1.1.17, 3.1.1.83). Catalysed by gluconolactonase: MDS_3449; epsilon-lactone hydrolase: MDS_3007.
* 5-Carboxy-2-pentenoyl-CoA => (3S)-3-Hydroxyadipyl-CoA. 5-Carboxy-2-pentenoyl-CoA + H2O <=> (3S)-3-Hydroxyadipyl-CoA (R06942, EC 4.2.1.17). Catalysed by enoyl-CoA hydratase: MDS_2861; 3-hydroxyacyl-CoA dehydrogenase / enoyl-CoA hydratase / 3-hydroxybutyryl-CoA epimerase: MDS_2116; 3-hydroxyacyl-CoA dehydrogenase / enoyl-CoA hydratase / 3-hydroxybutyryl-CoA epimerase / enoyl-CoA isomerase: MDS_1633.
* (3S)-3-Hydroxyadipyl-CoA => 3-Oxoadipyl-CoA. (3S)-3-Hydroxyadipyl-CoA + NAD+ <=> 3-Oxoadipyl-CoA + NADH + H+ (R06941, EC 1.1.1.35). Catalysed by 3-hydroxyacyl-CoA dehydrogenase / enoyl-CoA hydratase / 3-hydroxybutyryl-CoA epimerase: MDS_2116; 3-hydroxyacyl-CoA dehydrogenase / enoyl-CoA hydratase / 3-hydroxybutyryl-CoA epimerase / enoyl-CoA isomerase: MDS_1633.
* Cyclohexane => Cyclohexanol. Cyclohexane + Oxygen + NADH + H+ <=> Cyclohexanol + NAD+ + H2O (R06945, EC 1.14.15.3). Catalysed by alkane 1-monooxygenase: MDS_1928.
